Triacylglycerol Degradation TG(20:0/18:3(6Z,9Z,12Z)/18:2(9Z,12Z)) (SMP0013537, PW014401)

Organism: Arabidopsis thaliana
Category: Metabolite Pathway / Metabolic

Summary
In higher plants, the primary seed storage reserve is triacylglycerol rather than carbohydrates. Thus, triacylglycerol degradation is an important pathway from which plants obtain energy for growth. First, triacylglycerol lipase, an enzyme localized to the oil body (storage vacuole) membrane, catalyzes the conversion of a triglyceride into a 1,2-diglyceride. Second, the predicted enzyme diglyceride lipase (coloured orange in the image) is theorized to catalyze the conversion of a 1,2-diglyceride iinto a 2-acylglycerol. Third, a 2-acylglycerol is spontaneously converted into a 1-monoglyceride. Fourth, acylhydrolase catalyzes the conversion of a 1-monoglyceride into glycerol. Fifth, glycerol kinase catalyzes the conversion of glycerol into glycerol 3-phosphate. Sixth, glycerol-3-phosphate dehydrogenase (coloured dark green in the image), localized to the mitochondrial inner membrane, catalyzes the conversion of glycerol 3-phosphate into glycerone phosphate.

Proteins
glycerol kinase (NHO1, Q9M8L4); acylhydrolase (DSEL, O49523); glycerol 3-phosphate transporter (?, Z0Z000); glycerol-3-phosphate dehydrogenase (SDP6, Q9SS48); diglyceride lipase (?, Z0Z000); triacylglycerol lipase (SDP1, Q9LZA6)

Metabolites
Adenosine diphosphate; Adenosine triphosphate; Arachidic acid; DG(20:0/18:3(6Z,9Z,12Z)/0:0); Gamma-Linolenic acid; Glycerol; Glycerol 3-phosphate; Glycerone phosphate; Hydrogen Ion; Linoleic acid; MG(0:0/18:3(6Z,9Z,12Z)/0:0); MG(18:3(6Z,9Z,12Z)/0:0/0:0); TG(20:0/18:3(6Z,9Z,12Z)/18:2(9Z,12Z)); Water; an electron-transfer quinone; electron-transfer quinol

Reactions and transport
1. Water + TG(20:0/18:3(6Z,9Z,12Z)/18:2(9Z,12Z)) => Linoleic acid + Hydrogen Ion + DG(20:0/18:3(6Z,9Z,12Z)/0:0); catalyst: triacylglycerol lipase (SDP1); EC 3.1.1.3
2. Water + DG(20:0/18:3(6Z,9Z,12Z)/0:0) => Arachidic acid + MG(0:0/18:3(6Z,9Z,12Z)/0:0) + Hydrogen Ion; catalyst: diglyceride lipase (?); EC 3.1.1.34/3.1.1.79
3. MG(0:0/18:3(6Z,9Z,12Z)/0:0) => MG(18:3(6Z,9Z,12Z)/0:0/0:0); spontaneous
4. Water + MG(18:3(6Z,9Z,12Z)/0:0/0:0) => Glycerol + Gamma-Linolenic acid + Hydrogen Ion; catalyst: acylhydrolase (DSEL); EC 3.1.1.23
5. Glycerol + Adenosine triphosphate <=> Adenosine diphosphate + Hydrogen Ion + Glycerol 3-phosphate; catalyst: glycerol kinase (NHO1); EC 2.7.1.30
6. Transport: Glycerol 3-phosphate [Cytosol] => Glycerol 3-phosphate [Mitochondrial Inner Membrane]; transporter: glycerol 3-phosphate transporter (?)
7. Glycerol 3-phosphate + an electron-transfer quinone => Glycerone phosphate + electron-transfer quinol; catalyst: glycerol-3-phosphate dehydrogenase (SDP6); EC 1.1.5.3

Linked pathways
diacylglycerol and triacylglycerol biosynthesis via TG(20:0/18:3(6Z,9Z,12Z)/18:2(9Z,12Z))

References
PMID 22303259, PMID 21477884, PMID 14756771, PMID 12586344, PMID 11130712, PMID 27862469, PMID 11130713